Nucleotides in an organism or community that the file does not name
Subsystem of SRR9205666.asm1 (Gibbons-Lab/2021_microbiome_course_data), a genome-scale metabolic model of an organism or community that the file does not name. It holds 7 reactions and 7 genes.
The model file names no subsystems; reactions are grouped by the subsystem or pathway that their identifiers have in BiGG, VMH, KEGG or MetaCyc, so a group may be only a fragment of its pathway.

1. Adenylate kinase (d form) (ADKd)
   DAMP + DATP <-> 2 DADP  (cytosol)
   Genes: k141_50_10
   MetaNetX MNXR95454

2. 3'-Phospho-5'-adenylyl sulfate 3'-phosphohydrolase (BPNT2), EC 3.1.3.7
   H2O + 3'-Phosphoadenylyl sulfate -> Adenosine 5'-phosphosulfate + Phosphate  (cytosol)
   Genes: k141_23_36
   KEGG R00508; MetaNetX MNXR96322

3. Adenylate kinase (CPK1)
   CMP + CTP <-> 2 CDP  (cytosol)
   Genes: k141_50_10
   MetaNetX MNXR96876

4. Adenylate kinase (CYTK2_1)
   CTP + DCMP <-> CDP + DCDP  (cytosol)
   Genes: k141_50_10
   MetaNetX MNXR97054

5. Nucleoside-diphosphatase (dUDP) (NDP8), EC 3.6.1.23
   DUDP + H2O -> DUMP + H+ + Phosphate  (cytosol)
   Genes: k141_67_54
   MetaNetX MNXR101932

6. Nucleoside-diphosphate kinase (ATP dIDP) (NDPK10), EC 2.7.4.6
   ATP + DIDP; 2'-deoxyinosine-5'-diphosphate(3-) <-> ADP + DITP(4-)  (cytosol)
   Genes: k141_50_10 or k141_93_13
   Rhea 30939, 30940; KEGG R03530; MetaNetX MNXR101934

7. Sulfate adenylyltransferase (SADT), EC 2.7.7.4
   ATP + H+ + Sulfate -> Adenosine 5'-phosphosulfate + Diphosphate  (cytosol)
   Genes: k141_23_34 or (k141_23_32 and k141_23_33)
   Rhea 18133, 18134; KEGG R00529; MetaNetX MNXR104240